A KEGG organism pathway
Organism: Agrobacterium sp. 13-2099-1-2 (Prokaryotes > Bacteria > Alphaproteobacteria > Agrobacterium)
Projected from a reference pathway through KEGG orthologs, so not all of it need apply to this organism.

[Reactions]
* 2-Bromomaleylacetate => 2-Maleylacetate. 2-Bromomaleylacetate + NADH + H+ <=> 2-Maleylacetate + NAD+ + Bromide (R07781, EC 1.3.1.32). Catalysed by maleylacetate reductase: A6U84_10360.
* 3-Fluorocatechol => 2-Fluoro-cis,cis-muconate. 3-Fluorocatechol + Oxygen <=> 2-Fluoro-cis,cis-muconate (R08114, EC 1.13.11.1). Catalysed by catechol 1,2-dioxygenase: catA (A6U84_23315).
* 4-Fluorocatechol => 3-Fluoro-cis,cis-muconate. 4-Fluorocatechol + Oxygen <=> 3-Fluoro-cis,cis-muconate (R08115, EC 1.13.11.1). Catalysed by catechol 1,2-dioxygenase: catA.
* 3-Fluoro-cis,cis-muconate <=> 4-Fluoromuconolactone (R08116, EC 5.5.1.1). Catalysed by muconate cycloisomerase: A6U84_23305.

The pathway described above: Fluorobenzoate degradation - Agrobacterium sp. 13-2099-1-2
KEGG pathway agrz00364
Class: Metabolism > Xenobiotics biodegradation and metabolism
